One subsystem of Path2Models BMID000000141869, a genome-scale metabolic model of Desulfurococcus mucosus (strain ATCC 35584 / DSM 2162 / JCM 9187 / O7/1): 8 reactions and 21 genes.
The model assigns no subsystems; reactions are grouped by the KEGG pathway of their KEGG reaction, so a group may be only a fragment of its pathway. Arrows are two-way because the pipeline did not curate directions.

- H(+) + CoA + (3S)-3-hydroxy-3-methylglutaryl-CoA(5-) <=> acetoacetyl-CoA(4-) + H2O + acetyl-CoA(4-) in the intracellular. acetyl-CoA:acetoacetyl-CoA C-acetyltransferase (thioester-hydrolysing, carboxymethyl-forming) (EC 2.3.3.10, 4.1.3.5), encoded by DESMU_RS04035.
- CoA + acetoacetyl-CoA(4-) <=> 2 acetyl-CoA(4-) in the intracellular. Acetyl-CoA:acetyl-CoA C-acetyltransferase (EC 2.3.1.16, 2.3.1.9), encoded by DESMU_RS01975.
- H(+) + CO(2) + reduced ferredoxin + acetyl-CoA(4-) <=> CoA + oxidized ferredoxin + pyruvate in the intracellular. pyruvate:ferredoxin 2-oxidoreductase (CoA-acetylating) (EC 1.2.7.-, 1.2.7.1), encoded by DESMU_RS01710 or DESMU_RS01715 or porA or DESMU_RS01725 or DESMU_RS06050 or DESMU_RS06055 or DESMU_RS06060 or DESMU_RS06065 or lpdA or MetaCyc_GHQE_345_MONOMER or MetaCyc_GHQE_1227_MONOMER or MetaCyc_GHQE_1228_MONOMER or MetaCyc_GHQE_346_MONOMER or MetaCyc_GHQE_347_MONOMER.
- 4-oxobutanoate + L-alanine zwitterion <=> 4-aminobutanoate + pyruvate in the intracellular. 4-aminobutyrate transaminase (pyruvate dependent) (EC 2.6.1.-, 2.6.1.96), encoded by DESMU_RS00030 or DESMU_RS01585 or DESMU_RS02760.
- 4-oxobutanoate + L-glutamate <=> 4-aminobutanoate + 2-oxoglutarate in the intracellular. 4-aminobutanoate:2-oxoglutarate aminotransferase (EC 2.6.1.19), encoded by DESMU_RS00030 or DESMU_RS01585 or DESMU_RS02760 or MetaCyc_GHQE_7_MONOMER or MetaCyc_GHQE_557_MONOMER.
- CoA + pyruvate <=> acetyl-CoA(4-) + formate in the intracellular. Acetyl-CoA:formate C-acetyltransferase (EC 1.97.1.4, 2.3.1.54), encoded by DESMU_RS01710 or DESMU_RS01715 or porA or DESMU_RS01725 or lpdA or DESMU_RS06050 or DESMU_RS06055 or DESMU_RS06060 or DESMU_RS06065.
- H(+) + butanal + NADPH <=> butan-1-ol + NADP(+) in the intracellular. R03545 (EC 1.1.1.-), no gene assigned.
- H(+) + NADH(2-) + butanal <=> butan-1-ol + NAD(+) in the intracellular. R03544 (EC 1.1.1.-), no gene assigned.

Subsystem: Butanoate metabolism